One subsystem of EMBL GEMs Clostridium lentocellum DSM 5427, a genome-scale metabolic model of Clostridium lentocellum DSM 5427: 3 reactions and 2 genes.
The model file names no subsystems; reactions are grouped by the subsystem or pathway that their identifiers have in BiGG, VMH, KEGG or MetaCyc, so a group may be only a fragment of its pathway.

1. Fatty acid  CoA ligase  hexadecanoate, EC 6.2.1.3
   ATP + CoA + Hexadecanoate (n-C16:0) → AMP + Palmitoyl-CoA (n-C16:0CoA) + Diphosphate  (cytosol)
   Genes: WP_013658610.1 or WP_013658834.1

2. Fatty acid  CoA ligase  hexadecenoate
   ATP + CoA + Hexadecenoate (n-C16:1) → AMP + Hexadecenoyl-CoA (n-C16:1CoA) + Diphosphate  (cytosol)
   Genes: WP_013658610.1 or WP_013658834.1

3. Fatty acid  CoA ligase  octadecenoate
   ATP + CoA + Octadecenoate (n-C18:1) → AMP + Octadecenoyl-CoA (n-C18:1CoA) + Diphosphate  (cytosol)
   Genes: WP_013658610.1 or WP_013658834.1

Subsystem: Fatty acid activation